seed.pwy254 in an organism or community that the file does not name
Subsystem of Bacteria_sp_5 (MetabioinfomicsLab/Sanguineti_2025_code), a genome-scale metabolic model of an organism or community that the file does not name. It holds 9 reactions and 2 genes.

reaction | equation | compartment | EC | gene rule | PMID
1-Deoxy-D-xylulose-5-phosphate isomeroreductase | NADP + 2-C-methyl-D-erythritol4-phosphate <=> H+ + NADPH + 1-deoxy-D-xylulose5-phosphate | cytosol | 1.1.1.267 | mca_mca_bin_89263_contig_26193_2585_1458 | -
(2E,6E)-farnesyl-diphosphate:isopentenyl-diphosphate cistransferase (adding 8 isopentenyl units) | 7 Isopentenyldiphosphate + trans,trans,cis-Geranylgeranyl diphosphate => 7 PPi + 7 H+ + Bactoprenyl diphosphate | cytosol | 2.5.1.31 | mca_mca_bin_89263_contig_145594_774_1481 | -
trans,trans,cis-geranylgeranyl-diphosphate:isopentenyl-diphosphate | H+ + Isopentenyldiphosphate + trans,trans,cis-Geranylgeranyl diphosphate => PPi + ditrans,dicis-Pentaprenyl diphosphate | cytosol | 2.5.1.31 | mca_mca_bin_89263_contig_145594_774_1481 | -
ditrans,dicis-pentaprenyl-diphosphate:isopentenyl-diphosphate | Isopentenyldiphosphate + ditrans,dicis-Pentaprenyl diphosphate => PPi + H+ + ditrans,tricis-Hexaprenyl diphosphate | cytosol | 2.5.1.31 | mca_mca_bin_89263_contig_145594_774_1481 | -
ditrans,tricis-hexaprenyl-diphosphate:isopentenyl-diphosphate | Isopentenyldiphosphate + ditrans,tricis-Hexaprenyl diphosphate => PPi + H+ + ditrans,tetracis-Heptaprenyl diphosphate | cytosol | 2.5.1.31 | mca_mca_bin_89263_contig_145594_774_1481 | -
ditrans,tetracis-heptaprenyl-diphosphate:isopentenyl-diphosphate | Isopentenyldiphosphate + ditrans,tetracis-Heptaprenyl diphosphate => PPi + H+ + ditrans,pentacis-Octaprenyl diphosphate | cytosol | 2.5.1.31 | mca_mca_bin_89263_contig_145594_774_1481 | -
ditrans,pentacis-octaprenyl-diphosphate:isopentenyl-diphosphate | Isopentenyldiphosphate + ditrans,pentacis-Octaprenyl diphosphate => PPi + H+ + ditrans,hexacis-Nonaprenyl diphosphate | cytosol | 2.5.1.31 | mca_mca_bin_89263_contig_145594_774_1481 | -
ditrans,hexacis-nonaprenyl-diphosphate:isopentenyl-diphosphate | Isopentenyldiphosphate + ditrans,hexacis-Nonaprenyl diphosphate => PPi + 3 H+ + all trans Decaprenyl diphosphate | cytosol | 2.5.1.31 | mca_mca_bin_89263_contig_145594_774_1481 | -
Di-trans-poly-cis-decaprenylcistransferase | Isopentenyldiphosphate + all trans Decaprenyl diphosphate => PPi + H+ + Bactoprenyl diphosphate | cytosol | 2.5.1.31 | mca_mca_bin_89263_contig_145594_774_1481 | -

Genes: mca_mca_bin_89263_contig_26193_2585_1458, mca_mca_bin_89263_contig_145594_774_1481